Dicarboxylic acid biosynthesis (C10DCA) in Yarrowia lipolytica
Subsystem of Genome-scale model of Yarrowia lipolytica W29 (yhong075-sketch/iyali26_gem), a genome-scale metabolic model of Yarrowia lipolytica. It holds 3 reactions and 7 genes.

1. Aldehyde dehydrogenase (hydroxy-decanoate)
   H2O + NAD + omega-oxo-decanoate -> H+_p+1 + NADH + Decanedioate  (cytoplasm)
   Genes: YALI1_B02194g [YALI1B02194g] and YALI1_E18480g [YALI1E18480g] and COBRAProtein947 [YALI1A18062g] and YALI1_F31215g [YALI1F31215g]
   MetaNetX MNXR99381

2. decanoate hydroxylase, EC 1.6.2.4
   H+_p+1 + NADPH + oxygen + decanoate -> H2O + NADP(+)_C21H28N7O17P3 + omega-hydroxy-decanoate  (cytoplasm)
   Genes: COBRAProtein940 [YALI1E30815g] and YALI1_D05474g [YALI1D05474g]

3. Fatty alcohol oxidase (decanoate), EC 1.1.3.13
   oxygen + omega-hydroxy-decanoate -> hydrogen peroxide + omega-oxo-decanoate  (cytoplasm)
   Genes: YALI1_B18572g [YALI1B18572g]
   MetaNetX MNXR175276

Genes: YALI1_B02194g, YALI1_E18480g, COBRAProtein947, YALI1_F31215g, COBRAProtein940, YALI1_D05474g, YALI1_B18572g